A KEGG organism pathway
Organism: Photobacterium sp. CCB-ST2H9 (Prokaryotes > Bacteria > other Gammaproteobacteria > Photobacterium)
Derived from the reference map by orthology, which does not show that the pathway is active here.
Only part of this genome's gene assignments is listed here.

[Reaction sequence 1]
1) Pyruvate => (S)-2-Acetolactate. (S)-2-Acetolactate + CO2 <=> 2 Pyruvate (R00226, EC 2.2.1.6). Catalysed by acetolactate synthase I/III small subunit: ilvN (L4174_014160); acetolactate synthase II small subunit: ilvM (L4174_016360).
2) (S)-2-Acetolactate <=> 3-Hydroxy-3-methyl-2-oxobutanoic acid (R05071, EC 1.1.1.86). Catalysed by ketol-acid reductoisomerase: ilvC (L4174_000180).
3) 3-Hydroxy-3-methyl-2-oxobutanoic acid => (R)-2,3-Dihydroxy-3-methylbutanoate. (R)-2,3-Dihydroxy-3-methylbutanoate + NADP+ <=> 3-Hydroxy-3-methyl-2-oxobutanoic acid + NADPH + H+ (R04440, EC 1.1.1.86). Catalysed by ketol-acid reductoisomerase: ilvC.
Alternative to steps 2-3: (S)-2-Acetolactate => (R)-2,3-Dihydroxy-3-methylbutanoate. (R)-2,3-Dihydroxy-3-methylbutanoate + NADP+ <=> (S)-2-Acetolactate + NADPH + H+ (R04439, EC 1.1.1.86). Catalysed by ketol-acid reductoisomerase: ilvC.
4) (R)-2,3-Dihydroxy-3-methylbutanoate => 3-Methyl-2-oxobutanoic acid. (R)-2,3-Dihydroxy-3-methylbutanoate <=> 3-Methyl-2-oxobutanoic acid + H2O (R04441, EC 4.2.1.9). Catalysed by dihydroxy-acid dehydratase: ilvD (L4174_016370).
5) 3-Methyl-2-oxobutanoic acid <=> L-Valine. L-Valine + 2-Oxoglutarate <=> 3-Methyl-2-oxobutanoic acid + L-Glutamate (R01214, EC 2.6.1.42). Catalysed by branched-chain amino acid aminotransferase: L4174_016365.
6) New starting compound: 2-Oxobutanoate => (S)-2-Aceto-2-hydroxybutanoate. Pyruvate + 2-Oxobutanoate <=> (S)-2-Aceto-2-hydroxybutanoate + CO2 (R08648, EC 2.2.1.6). Catalysed by acetolactate synthase I/III small subunit: ilvN; acetolactate synthase II small subunit: ilvM.
7) (S)-2-Aceto-2-hydroxybutanoate <=> (R)-3-Hydroxy-3-methyl-2-oxopentanoate (R05069, EC 1.1.1.86). Catalysed by ketol-acid reductoisomerase: ilvC.
8) (R)-3-Hydroxy-3-methyl-2-oxopentanoate => (R)-2,3-Dihydroxy-3-methylpentanoate. (R)-2,3-Dihydroxy-3-methylpentanoate + NADP+ <=> (R)-3-Hydroxy-3-methyl-2-oxopentanoate + NADPH + H+ (R05068, EC 1.1.1.86). Catalysed by ketol-acid reductoisomerase: ilvC.
9) (R)-2,3-Dihydroxy-3-methylpentanoate => (S)-3-Methyl-2-oxopentanoic acid. (R)-2,3-Dihydroxy-3-methylpentanoate <=> (S)-3-Methyl-2-oxopentanoic acid + H2O (R05070, EC 4.2.1.9). Catalysed by dihydroxy-acid dehydratase: ilvD.
10) (S)-3-Methyl-2-oxopentanoic acid <=> L-Isoleucine. L-Isoleucine + 2-Oxoglutarate <=> (S)-3-Methyl-2-oxopentanoic acid + L-Glutamate (R02199, EC 2.6.1.42). Catalysed by branched-chain amino acid aminotransferase: L4174_016365.

[Reaction sequence 2]
1) 5-Phospho-alpha-D-ribose 1-diphosphate => 1-(5-Phospho-D-ribosyl)-ATP. 1-(5-Phospho-D-ribosyl)-ATP + Diphosphate <=> ATP + 5-Phospho-alpha-D-ribose 1-diphosphate (R01071, EC 2.4.2.17). Catalysed by ATP phosphoribosyltransferase: hisG (L4174_010990).
2) 1-(5-Phospho-D-ribosyl)-ATP => Phosphoribosyl-AMP. 1-(5-Phospho-D-ribosyl)-ATP + H2O <=> Phosphoribosyl-AMP + Diphosphate (R04035, EC 3.6.1.31). Catalysed by phosphoribosyl-AMP cyclohydrolase / phosphoribosyl-ATP pyrophosphohydrolase: hisIE (L4174_011025).
3) Phosphoribosyl-AMP => 5-(5-Phospho-D-ribosylaminoformimino)-1-(5-phosphoribosyl)-imidazole-4-carboxamide. Phosphoribosyl-AMP + H2O <=> 5-(5-Phospho-D-ribosylaminoformimino)-1-(5-phosphoribosyl)-imidazole-4-carboxamide (R04037, EC 3.5.4.19). Catalysed by phosphoribosyl-AMP cyclohydrolase / phosphoribosyl-ATP pyrophosphohydrolase: hisIE.
4) 5-(5-Phospho-D-ribosylaminoformimino)-1-(5-phosphoribosyl)-imidazole-4-carboxamide <=> N-(5'-Phospho-D-1'-ribulosylformimino)-5-amino-1-(5''-phospho-D-ribosyl)-4-imidazolecarboxamide (R04640, EC 5.3.1.16). Catalysed by phosphoribosylformimino-5-aminoimidazole carboxamide ribotide isomerase: hisA (L4174_011015).
5) N-(5'-Phospho-D-1'-ribulosylformimino)-5-amino-1-(5''-phospho-D-ribosyl)-4-imidazolecarboxamide => D-erythro-1-(Imidazol-4-yl)glycerol 3-phosphate. N-(5'-Phospho-D-1'-ribulosylformimino)-5-amino-1-(5''-phospho-D-ribosyl)-4-imidazolecarboxamide + L-Glutamine <=> D-erythro-1-(Imidazol-4-yl)glycerol 3-phosphate + 1-(5'-Phosphoribosyl)-5-amino-4-imidazolecarboxamide + L-Glutamate (R04558, EC 4.3.2.10). Catalysed by imidazole glycerol-phosphate synthase subunit HisF: hisF (L4174_011020); imidazole glycerol-phosphate synthase subunit HisH: hisH (L4174_011010).
6) D-erythro-1-(Imidazol-4-yl)glycerol 3-phosphate => 3-(Imidazol-4-yl)-2-oxopropyl phosphate. D-erythro-1-(Imidazol-4-yl)glycerol 3-phosphate <=> 3-(Imidazol-4-yl)-2-oxopropyl phosphate + H2O (R03457, EC 4.2.1.19). Catalysed by imidazoleglycerol-phosphate dehydratase / histidinol-phosphatase: hisB (L4174_011005).
7) 3-(Imidazol-4-yl)-2-oxopropyl phosphate => L-Histidinol phosphate. L-Histidinol phosphate + 2-Oxoglutarate <=> 3-(Imidazol-4-yl)-2-oxopropyl phosphate + L-Glutamate (R03243, EC 2.6.1.9). Catalysed by histidinol-phosphate aminotransferase: hisC (L4174_011000), hisC (L4174_017365).
8) L-Histidinol phosphate => L-Histidinol. L-Histidinol phosphate + H2O <=> L-Histidinol + Orthophosphate (R03013, EC 3.1.3.15). Catalysed by imidazoleglycerol-phosphate dehydratase / histidinol-phosphatase: hisB.
9) L-Histidinol => L-Histidinal. L-Histidinol + NAD+ <=> L-Histidinal + NADH + H+ (R03012, EC 1.1.1.23). Catalysed by histidinol dehydrogenase: hisD (L4174_010995).
10) L-Histidinal => L-Histidine. L-Histidinal + H2O + NAD+ <=> L-Histidine + NADH + H+ (R01163, EC 1.1.1.23). Catalysed by histidinol dehydrogenase: hisD.

[Reaction sequence 3 (genes listed for only part of it)]
1) L-Aspartate => 4-Phospho-L-aspartate. ATP + L-Aspartate <=> ADP + 4-Phospho-L-aspartate (R00480, EC 2.7.2.4). Catalysed by bifunctional aspartokinase / homoserine dehydrogenase 1: thrA (L4174_013490).
2) 4-Phospho-L-aspartate => L-Aspartate 4-semialdehyde. Reaction R02291.
3) L-Aspartate 4-semialdehyde => (2S,4S)-4-Hydroxy-2,3,4,5-tetrahydrodipicolinate. Reaction R10147.
4) (2S,4S)-4-Hydroxy-2,3,4,5-tetrahydrodipicolinate => 2,3,4,5-Tetrahydrodipicolinate. 2,3,4,5-Tetrahydrodipicolinate + NAD+ + H2O <=> (2S,4S)-4-Hydroxy-2,3,4,5-tetrahydrodipicolinate + NADH + H+ (R04198, EC 1.17.1.8). Catalysed by 4-hydroxy-tetrahydrodipicolinate reductase: dapB (L4174_013250). Alternatively: 2,3,4,5-Tetrahydrodipicolinate + NADP+ + H2O <=> (2S,4S)-4-Hydroxy-2,3,4,5-tetrahydrodipicolinate + NADPH + H+ (R04199, EC 1.17.1.8). Catalysed by 4-hydroxy-tetrahydrodipicolinate reductase: dapB.
5) 2,3,4,5-Tetrahydrodipicolinate => N-Succinyl-2-L-amino-6-oxoheptanedioate. Succinyl-CoA + 2,3,4,5-Tetrahydrodipicolinate + H2O <=> CoA + N-Succinyl-2-L-amino-6-oxoheptanedioate (R04365, EC 2.3.1.117). Catalysed by 2,3,4,5-tetrahydropyridine-2,6-dicarboxylate N-succinyltransferase: dapD (L4174_003000).
6) N-Succinyl-2-L-amino-6-oxoheptanedioate => N-Succinyl-LL-2,6-diaminoheptanedioate. Reaction R04475.
7) N-Succinyl-LL-2,6-diaminoheptanedioate => LL-2,6-Diaminoheptanedioate. N-Succinyl-LL-2,6-diaminoheptanedioate + H2O <=> Succinate + LL-2,6-Diaminoheptanedioate (R02734, EC 3.5.1.18). Catalysed by succinyl-diaminopimelate desuccinylase: dapE (L4174_004085).
8) LL-2,6-Diaminoheptanedioate <=> meso-2,6-Diaminoheptanedioate (R02735, EC 5.1.1.7). Catalysed by diaminopimelate epimerase: dapF (L4174_016010).
9) meso-2,6-Diaminoheptanedioate => L-Lysine. meso-2,6-Diaminoheptanedioate <=> L-Lysine + CO2 (R00451, EC 4.1.1.20). Catalysed by diaminopimelate decarboxylase: lysA (L4174_016015).

[Reaction sequence 4 (genes listed for only part of it)]
1) Phosphoenolpyruvate + D-Erythrose 4-phosphate => 2-Dehydro-3-deoxy-D-arabino-heptonate 7-phosphate. Phosphoenolpyruvate + D-Erythrose 4-phosphate + H2O <=> 2-Dehydro-3-deoxy-D-arabino-heptonate 7-phosphate + Orthophosphate (R01826, EC 2.5.1.54). Catalysed by 3-deoxy-7-phosphoheptulonate synthase: L4174_007910; 3-deoxy-7-phosphoheptulonate synthase: L4174_010630.
2) 2-Dehydro-3-deoxy-D-arabino-heptonate 7-phosphate => 3-Dehydroquinate. Reaction R03083.
3) 3-Dehydroquinate => 3-Dehydroshikimate. 3-Dehydroquinate <=> 3-Dehydroshikimate + H2O (R03084, EC 4.2.1.10). Catalysed by 3-dehydroquinate dehydratase II: aroQ (L4174_015395).
4) 3-Dehydroshikimate => Shikimate. Shikimate + NADP+ <=> 3-Dehydroshikimate + NADPH + H+ (R02413, EC 1.1.1.25). Catalysed by shikimate dehydrogenase: aroE (L4174_016245).
5) Shikimate => Shikimate 3-phosphate. ATP + Shikimate <=> ADP + Shikimate 3-phosphate (R02412, EC 2.7.1.71). Catalysed by shikimate kinase: aroK (L4174_001250).
6) Shikimate 3-phosphate => 5-O-(1-Carboxyvinyl)-3-phosphoshikimate. Phosphoenolpyruvate + Shikimate 3-phosphate <=> Orthophosphate + 5-O-(1-Carboxyvinyl)-3-phosphoshikimate (R03460, EC 2.5.1.19). Catalysed by 3-phosphoshikimate 1-carboxyvinyltransferase: aroA (L4174_010495).
7) 5-O-(1-Carboxyvinyl)-3-phosphoshikimate => Chorismate. 5-O-(1-Carboxyvinyl)-3-phosphoshikimate <=> Chorismate + Orthophosphate (R01714, EC 4.2.3.5). Catalysed by chorismate synthase: aroC (L4174_012175).

[Reaction sequence 5]
1) D-Fructose 6-phosphate + D-Glyceraldehyde 3-phosphate <=> D-Erythrose 4-phosphate + D-Xylulose 5-phosphate (R01067, EC 2.2.1.1). Catalysed by transketolase: tkt (L4174_002495), tkt (L4174_021730).
2) D-Erythrose 4-phosphate + D-Fructose 6-phosphate <=> Sedoheptulose 7-phosphate + D-Glyceraldehyde 3-phosphate. Sedoheptulose 7-phosphate + D-Glyceraldehyde 3-phosphate <=> D-Erythrose 4-phosphate + D-Fructose 6-phosphate (R08575, EC 2.2.1.2). Catalysed by transaldolase: tal (L4174_021725).
3) Sedoheptulose 7-phosphate + D-Glyceraldehyde 3-phosphate <=> D-Ribose 5-phosphate + D-Xylulose 5-phosphate (R01641, EC 2.2.1.1). Catalysed by transketolase: tkt.
4) D-Xylulose 5-phosphate <=> D-Ribulose 5-phosphate. D-Ribulose 5-phosphate <=> D-Xylulose 5-phosphate (R01529, EC 5.1.3.1). Catalysed by ribulose-phosphate 3-epimerase: rpe (L4174_001275).
5) D-Ribulose 5-phosphate <=> D-Ribose 5-phosphate. D-Ribose 5-phosphate <=> D-Ribulose 5-phosphate (R01056, EC 5.3.1.6). Catalysed by ribose 5-phosphate isomerase A: rpiA (L4174_002540).

[Reaction sequence 6 (genes listed for only part of it)]
1) Glycerone phosphate <=> D-Glyceraldehyde 3-phosphate. D-Glyceraldehyde 3-phosphate <=> Glycerone phosphate (R01015, EC 5.3.1.1). Catalysed by triosephosphate isomerase (TIM): tpiA (L4174_001065).
2) D-Glyceraldehyde 3-phosphate <=> 3-Phospho-D-glyceroyl phosphate. Reaction R01061 or R01063.
3) 3-Phospho-D-glyceroyl phosphate <=> 3-Phospho-D-glycerate. Reaction R01512.
4) 3-Phospho-D-glycerate <=> 2-Phospho-D-glycerate. 2-Phospho-D-glycerate <=> 3-Phospho-D-glycerate (R01518, EC 5.4.2.12). Catalysed by 2,3-bisphosphoglycerate-independent phosphoglycerate mutase: gpmM (L4174_001015).
5) 2-Phospho-D-glycerate <=> Phosphoenolpyruvate. 2-Phospho-D-glycerate <=> Phosphoenolpyruvate + H2O (R00658, EC 4.2.1.11). Catalysed by enolase 1/2/3: eno (L4174_002695).
6) Phosphoenolpyruvate => Pyruvate. ATP + Pyruvate <=> ADP + Phosphoenolpyruvate (R00200, EC 2.7.1.40). Catalysed by pyruvate kinase: pyk (L4174_010385), pykF (L4174_014155).

[Reaction sequence 7]
1) Chorismate <=> Prephenate (R01715, EC 5.4.99.5). Catalysed by chorismate mutase / prephenate dehydratase: pheA (L4174_002925); chorismate mutase / prephenate dehydrogenase: tyrA (L4174_002920).
2) Prephenate => Phenylpyruvate. Prephenate <=> Phenylpyruvate + H2O + CO2 (R01373, EC 4.2.1.51). Catalysed by chorismate mutase / prephenate dehydratase: pheA.
3) Phenylpyruvate => L-Phenylalanine. L-Phenylalanine + 2-Oxoglutarate <=> Phenylpyruvate + L-Glutamate (R00694, EC 2.6.1.9). Catalysed by histidinol-phosphate aminotransferase: hisC.

[Reaction sequence 8]
1) Chorismate => Prephenate. Reaction R01715 (pheA, tyrA), as in step 1 of reaction sequence 7.
2) Prephenate => 3-(4-Hydroxyphenyl)pyruvate. Prephenate + NAD+ <=> 3-(4-Hydroxyphenyl)pyruvate + CO2 + NADH + H+ (R01728, EC 1.3.1.12). Catalysed by chorismate mutase / prephenate dehydrogenase: tyrA.
3) 3-(4-Hydroxyphenyl)pyruvate => L-Tyrosine. L-Tyrosine + 2-Oxoglutarate <=> 3-(4-Hydroxyphenyl)pyruvate + L-Glutamate (R00734, EC 2.6.1.9). Catalysed by histidinol-phosphate aminotransferase: hisC.

[Reaction sequence 9]
1) Oxaloacetate + Acetyl-CoA => Citrate. Citrate + CoA <=> Acetyl-CoA + H2O + Oxaloacetate (R00351, EC 2.3.3.5). Catalysed by 2-methylcitrate synthase: prpC (L4174_023145).
2) Citrate => Isocitrate. Citrate <=> cis-Aconitate + H2O (R01325, EC 4.2.1.3). Catalysed by aconitate hydratase 2 / 2-methylisocitrate dehydratase: acnB (L4174_002155); aconitate hydratase A / 2-methylisocitrate dehydratase: acnA (L4174_008070). Then: Isocitrate <=> cis-Aconitate + H2O (R01900, EC 4.2.1.3). Catalysed by aconitate hydratase 2 / 2-methylisocitrate dehydratase: acnB; aconitate hydratase A / 2-methylisocitrate dehydratase: acnA. Alternatively: Citrate <=> Isocitrate (R01324, EC 4.2.1.3). Catalysed by aconitate hydratase 2 / 2-methylisocitrate dehydratase: acnB; aconitate hydratase A / 2-methylisocitrate dehydratase: acnA.
3) Isocitrate => 2-Oxoglutarate. Isocitrate + NADP+ <=> Oxalosuccinate + NADPH + H+ (R01899, EC 1.1.1.42). Catalysed by isocitrate dehydrogenase: icd (L4174_011475). Then: Oxalosuccinate <=> 2-Oxoglutarate + CO2 (R00268, EC 1.1.1.42). Catalysed by isocitrate dehydrogenase: icd. Alternatively: Isocitrate + NADP+ <=> 2-Oxoglutarate + CO2 + NADPH + H+ (R00267, EC 1.1.1.42). Catalysed by isocitrate dehydrogenase: icd.

[Reaction sequence 10]
1) L-Serine => O-Acetyl-L-serine. L-Serine + Acetyl-CoA <=> O-Acetyl-L-serine + CoA (R00586, EC 2.3.1.30). Catalysed by serine O-acetyltransferase: cysE (L4174_001035).
2) O-Acetyl-L-serine + Hydrogen sulfide => L-Cysteine. O-Acetyl-L-serine + Hydrogen sulfide <=> L-Cysteine + Acetate (R00897, EC 2.5.1.47). Catalysed by cysteine synthase: L4174_004735.

[Reaction sequence 11 (genes listed for only part of it)]
1) L-Glutamate => L-Glutamyl 5-phosphate. ATP + L-Glutamate <=> ADP + L-Glutamyl 5-phosphate (R00239, EC 2.7.2.11). Catalysed by glutamate 5-kinase: proB (L4174_004065).
2) L-Glutamyl 5-phosphate => L-Glutamate 5-semialdehyde. Reaction R03313.
3) L-Glutamate 5-semialdehyde => (S)-1-Pyrroline-5-carboxylate. L-Glutamate 5-semialdehyde <=> (S)-1-Pyrroline-5-carboxylate + H2O (R03314). Non-enzymatic.
4) (S)-1-Pyrroline-5-carboxylate => L-Proline. L-Proline + NADP+ <=> (S)-1-Pyrroline-5-carboxylate + NADPH + H+ (R01251, EC 1.5.1.2). Catalysed by pyrroline-5-carboxylate reductase: proC (L4174_002415).

[Reaction sequence 12 (genes listed for only part of it)]
1) L-Aspartate => 4-Phospho-L-aspartate. Reaction R00480 (thrA), as in step 1 of reaction sequence 3.
2) 4-Phospho-L-aspartate => L-Aspartate 4-semialdehyde. Reaction R02291.
3) L-Aspartate 4-semialdehyde => L-Homoserine. L-Homoserine + NAD+ <=> L-Aspartate 4-semialdehyde + NADH + H+ (R01773, EC 1.1.1.3). Catalysed by bifunctional aspartokinase / homoserine dehydrogenase 1: thrA. Alternatively: L-Homoserine + NADP+ <=> L-Aspartate 4-semialdehyde + NADPH + H+ (R01775, EC 1.1.1.3). Catalysed by bifunctional aspartokinase / homoserine dehydrogenase 1: thrA.
4) L-Homoserine => O-Succinyl-L-homoserine. Succinyl-CoA + L-Homoserine <=> CoA + O-Succinyl-L-homoserine (R01777, EC 2.3.1.46). Catalysed by homoserine O-succinyltransferase/O-acetyltransferase: metA (L4174_001625).
5) O-Succinyl-L-homoserine => L-Cystathionine. Reaction R03260.
6) From the product of step 3: L-Homoserine => O-Phospho-L-homoserine. ATP + L-Homoserine <=> ADP + O-Phospho-L-homoserine (R01771, EC 2.7.1.39). Catalysed by homoserine kinase: thrB (L4174_013485); phosphoserine / homoserine phosphotransferase: thrH (L4174_014320).
7) O-Phospho-L-homoserine => L-Cystathionine. Reaction R13363.
8) L-Cystathionine => L-Homocysteine. L-Cystathionine + H2O <=> L-Homocysteine + Ammonia + Pyruvate (R01286, EC 4.4.1.13). Catalysed by cysteine-S-conjugate beta-lyase: L4174_020785.
9) L-Homocysteine => L-Methionine. 5-Methyltetrahydrofolate + L-Homocysteine <=> Tetrahydrofolate + L-Methionine (R00946, EC 2.1.1.13). Catalysed by 5-methyltetrahydrofolate--homocysteine methyltransferase: metH (L4174_001635). Alternatively: 5-Methyltetrahydropteroyltri-L-glutamate + L-Homocysteine <=> Tetrahydropteroyltri-L-glutamate + L-Methionine (R04405, EC 2.1.1.14). Catalysed by 5-methyltetrahydropteroyltriglutamate--homocysteine methyltransferase: metE (L4174_013075).

[Reaction sequence 13 (genes listed for only part of it)]
1) L-Glutamate => N-Acetyl-L-glutamate. Acetyl-CoA + L-Glutamate <=> CoA + N-Acetyl-L-glutamate (R00259, EC 2.3.1.1). Catalysed by argininosuccinate lyase / amino-acid N-acetyltransferase: argH (L4174_001200); amino-acid N-acetyltransferase: argA (L4174_003040).
2) N-Acetyl-L-glutamate => N-Acetyl-L-glutamate 5-phosphate. ATP + N-Acetyl-L-glutamate <=> ADP + N-Acetyl-L-glutamate 5-phosphate (R02649, EC 2.7.2.8). Catalysed by acetylglutamate kinase: argB (L4174_001190).
3) N-Acetyl-L-glutamate 5-phosphate => N-Acetyl-L-glutamate 5-semialdehyde. N-Acetyl-L-glutamate 5-semialdehyde + Orthophosphate + NADP+ <=> N-Acetyl-L-glutamate 5-phosphate + NADPH + H+ (R03443, EC 1.2.1.38). Catalysed by N-acetyl-gamma-glutamyl-phosphate reductase: argC (L4174_001185).
4) N-Acetyl-L-glutamate 5-semialdehyde => N-Acetylornithine. Reaction R02283.
5) N-Acetylornithine => L-Ornithine. Reaction R00669 or R02282.

[Reaction sequence 14 (genes listed for only part of it)]
1) Pyruvate => (R)-2-Methylmalate. Reaction R07399.
2) (R)-2-Methylmalate => 2-Methylmaleate. (R)-2-Methylmalate <=> 2-Methylmaleate + H2O (R03896, EC 4.2.1.35). Catalysed by 3-isopropylmalate/(R)-2-methylmalate dehydratase large subunit: leuC (L4174_014200); 3-isopropylmalate/(R)-2-methylmalate dehydratase small subunit: leuD (L4174_014205).
3) 2-Methylmaleate => D-erythro-3-Methylmalate. 2-Methylmaleate + H2O <=> D-erythro-3-Methylmalate (R03898, EC 4.2.1.35). Catalysed by 3-isopropylmalate/(R)-2-methylmalate dehydratase large subunit: leuC; 3-isopropylmalate/(R)-2-methylmalate dehydratase small subunit: leuD.
4) D-erythro-3-Methylmalate => 2-Oxobutanoate. 2-Oxobutanoate + CO2 + NADH + H+ <=> D-erythro-3-Methylmalate + NAD+ (R00994, EC 1.1.1.85). Catalysed by 3-isopropylmalate dehydrogenase: leuB (L4174_014195).

[Reaction sequence 15 (genes listed for only part of it)]
1) L-Methionine => S-Adenosyl-L-methionine. Orthophosphate + Diphosphate + S-Adenosyl-L-methionine <=> ATP + L-Methionine + H2O (R00177, EC 2.5.1.6). Catalysed by S-adenosylmethionine synthetase: metK (L4174_002490).
2) S-Adenosyl-L-methionine => S-Adenosyl-L-homocysteine. Reaction R10404.
3) S-Adenosyl-L-homocysteine => S-Ribosyl-L-homocysteine. S-Adenosyl-L-homocysteine + H2O <=> S-Ribosyl-L-homocysteine + Adenine (R00194, EC 3.2.2.9). Catalysed by adenosylhomocysteine nucleosidase: mtnN (L4174_013555).
4) S-Ribosyl-L-homocysteine => L-Homocysteine. S-Ribosyl-L-homocysteine <=> (S)-4,5-Dihydroxypentane-2,3-dione + L-Homocysteine (R01291, EC 4.4.1.21). Catalysed by S-ribosylhomocysteine lyase: luxS (L4174_002855).
5) L-Homocysteine => L-Cystathionine. Reaction R10305.
6) L-Cystathionine => L-Cysteine. Reaction R01001.

[Reaction sequence 16 (genes listed for only part of it)]
1) 3-Phospho-D-glycerate <=> 3-Phosphonooxypyruvate. Reaction R01513.
2) 3-Phosphonooxypyruvate <=> O-Phospho-L-serine. O-Phospho-L-serine + 2-Oxoglutarate <=> 3-Phosphonooxypyruvate + L-Glutamate (R04173, EC 2.6.1.52). Catalysed by phosphoserine aminotransferase: serC (L4174_010500).
3) O-Phospho-L-serine => L-Serine. O-Phospho-L-serine + H2O <=> L-Serine + Orthophosphate (R00582, EC 3.1.3.3). Catalysed by phosphoserine phosphatase: serB (L4174_013000); phosphoserine / homoserine phosphotransferase: thrH.

[Reaction sequence 17 (genes listed for only part of it)]
1) D-Ribulose 5-phosphate + Formaldehyde <=> D-arabino-Hex-3-ulose 6-phosphate. Reaction R05338.
2) D-arabino-Hex-3-ulose 6-phosphate <=> D-Fructose 6-phosphate. Reaction R05339.
3) D-Fructose 6-phosphate <=> D-Fructose 1,6-bisphosphate. ATP + D-Fructose 6-phosphate <=> ADP + D-Fructose 1,6-bisphosphate (R00756, EC 2.7.1.11). Catalysed by 6-phosphofructokinase 1: pfkA (L4174_001060).
4) D-Fructose 1,6-bisphosphate <=> D-Glyceraldehyde 3-phosphate. D-Fructose 1,6-bisphosphate <=> Glycerone phosphate + D-Glyceraldehyde 3-phosphate (R01068, EC 4.1.2.13). Catalysed by fructose-bisphosphate aldolase, class II: fbaA (L4174_002510).

[Reaction sequence 18 (genes listed for only part of it)]
1) Carbamoyl phosphate + L-Ornithine => L-Citrulline. Carbamoyl phosphate + L-Ornithine <=> Orthophosphate + L-Citrulline (R01398, EC 2.1.3.3). Catalysed by ornithine carbamoyltransferase: argF (L4174_013860).
2) L-Citrulline + L-Aspartate => N-(L-Arginino)succinate. Reaction R01954.
3) N-(L-Arginino)succinate => L-Arginine + Fumarate. N-(L-Arginino)succinate <=> Fumarate + L-Arginine (R01086, EC 4.3.2.1). Catalysed by argininosuccinate lyase / amino-acid N-acetyltransferase: argH.

[Further reactions]
L-Threonine => 2-Oxobutanoate. L-Threonine <=> 2-Oxobutanoate + Ammonia (R00996, EC 4.3.1.19). Catalysed by threonine dehydratase: ilvA (L4174_016375).
Indoleglycerol phosphate => L-Tryptophan. L-Serine + Indoleglycerol phosphate <=> L-Tryptophan + D-Glyceraldehyde 3-phosphate + H2O (R02722, EC 4.2.1.20). Catalysed by tryptophan synthase alpha chain: trpA (L4174_010660).
O-Phospho-L-homoserine => L-Threonine. O-Phospho-L-homoserine + H2O <=> L-Threonine + Orthophosphate (R01466, EC 4.2.3.1). Catalysed by threonine synthase: thrC (L4174_013480).
L-Arogenate => L-Phenylalanine. L-Arogenate <=> L-Phenylalanine + H2O + CO2 (R00691, EC 4.2.1.51). Catalysed by chorismate mutase / prephenate dehydratase: pheA.
D-Ribose 5-phosphate => 5-Phospho-alpha-D-ribose 1-diphosphate. ATP + D-Ribose 5-phosphate <=> AMP + 5-Phospho-alpha-D-ribose 1-diphosphate (R01049, EC 2.7.6.1). Catalysed by ribose-phosphate pyrophosphokinase: L4174_007655.
3-Methyl-2-oxobutanoic acid => alpha-Isopropylmalate. alpha-Isopropylmalate + CoA <=> Acetyl-CoA + 3-Methyl-2-oxobutanoic acid + H2O (R01213, EC 2.3.3.13). Catalysed by 2-isopropylmalate synthase: leuA (L4174_014190).
alpha-Isopropylmalate => (2R,3S)-3-Isopropylmalate. (2R,3S)-3-Isopropylmalate <=> alpha-Isopropylmalate (R10170, EC 4.2.1.33). Catalysed by 3-isopropylmalate/(R)-2-methylmalate dehydratase large subunit: leuC; 3-isopropylmalate/(R)-2-methylmalate dehydratase small subunit: leuD.
(2R,3S)-3-Isopropylmalate => 4-Methyl-2-oxopentanoate. (2R,3S)-3-Isopropylmalate + NAD+ <=> 4-Methyl-2-oxopentanoate + CO2 + NADH + H+ (R10052, EC 1.1.1.85). Catalysed by 3-isopropylmalate dehydrogenase: leuB.
L-Aspartate => L-Asparagine. ATP + L-Aspartate + L-Glutamine + H2O <=> AMP + Diphosphate + L-Asparagine + L-Glutamate (R00578, EC 6.3.5.4). Catalysed by asparagine synthase (glutamine-hydrolysing): asnB (L4174_005210), L4174_017905.
L-Glutamine => L-Glutamate. 2 L-Glutamate + NADP+ <=> L-Glutamine + 2-Oxoglutarate + NADPH + H+ (R00114, EC 1.4.1.13). Catalysed by glutamate synthase (NADPH) large chain: gltB (L4174_013535), gltB (L4174_013545).
L-Threonine <=> Glycine. L-Threonine <=> Glycine + Acetaldehyde (R00751, EC 4.1.2.48). Catalysed by threonine aldolase: ltaE (L4174_019715).
L-Serine => Pyruvate. L-Serine <=> Pyruvate + Ammonia (R00220, EC 4.3.1.19). Catalysed by threonine dehydratase: ilvA.
(S)-1-Pyrroline-5-carboxylate => L-Proline. L-Proline + NAD+ <=> (S)-1-Pyrroline-5-carboxylate + NADH + H+ (R01248, EC 1.5.1.2). Catalysed by pyrroline-5-carboxylate reductase: proC.
O-Phospho-L-serine => L-Cysteine. O-Phospho-L-serine + Hydrogen sulfide <=> L-Cysteine + Orthophosphate (R07274, EC 2.5.1.47). Catalysed by cysteine synthase: L4174_004735.
L-Phenylalanine => L-Tyrosine. Tetrahydrobiopterin + L-Phenylalanine + Oxygen <=> Dihydrobiopterin + L-Tyrosine + H2O (R01795, EC 1.14.16.1). Catalysed by phenylalanine-4-hydroxylase: phhA (L4174_020800).
L-Histidinol => L-Histidine. L-Histidinol + 2 NAD+ + H2O <=> L-Histidine + 2 NADH + 2 H+ (R01158, EC 1.1.1.23). Catalysed by histidinol dehydrogenase: hisD.
L-Leucine <=> 4-Methyl-2-oxopentanoate. L-Leucine + 2-Oxoglutarate <=> 4-Methyl-2-oxopentanoate + L-Glutamate (R01090, EC 2.6.1.42). Catalysed by branched-chain amino acid aminotransferase: L4174_016365.

The pathway described above: Biosynthesis of amino acids - Photobacterium sp. CCB-ST2H9
KEGG pathway phot01230
Class: Pathway map

[Modules complete in this genome]
Valine/isoleucine biosynthesis, pyruvate => valine / 2-oxobutanoate => isoleucine (M00019)
Cysteine biosynthesis, serine => cysteine (M00021)
Shikimate pathway, phosphoenolpyruvate + erythrose-4P => chorismate (M00022)
Tryptophan biosynthesis, chorismate => tryptophan (M00023)
Phenylalanine biosynthesis, chorismate => phenylpyruvate => phenylalanine (M00024)
Tyrosine biosynthesis, chorismate => HPP => tyrosine (M00025)
Histidine biosynthesis, PRPP => histidine (M00026)
Ectoine biosynthesis, aspartate => ectoine (M00033)
Citrate cycle, first carbon oxidation, oxaloacetate => 2-oxoglutarate (M00010)
Glycolysis, core module involving three-carbon compounds (M00002)
PRPP biosynthesis, ribose-5P => PRPP (M00005)
Pentose phosphate pathway, non-oxidative phase, fructose-6P => ribose-5P (M00007)
Proline biosynthesis, glutamate => proline (M00015)
Lysine biosynthesis, succinyl-DAP pathway, aspartate => lysine (M00016)
Isoleucine biosynthesis, threonine => 2-oxobutanoate => isoleucine (M00570)
Leucine biosynthesis, 2-oxoisovalerate => 2-oxoisocaproate (M00432)
